A KEGG organism pathway
Organism: Gemella sp. ND 6198 (Prokaryotes > Bacteria > Bacilli > Gemella)
Genes are placed on KEGG's reference pathway by orthology. The organism may not use every step.
Only part of this genome's gene assignments is listed here.

[Reaction sequence 1 (genes listed for only part of it)]
1) D-Fructose 6-phosphate + D-Glyceraldehyde 3-phosphate <=> D-Erythrose 4-phosphate + D-Xylulose 5-phosphate (R01067, EC 2.2.1.1). Catalysed by transketolase: tkt (CG018_07330).
2) D-Erythrose 4-phosphate + D-Fructose 6-phosphate <=> Sedoheptulose 7-phosphate + D-Glyceraldehyde 3-phosphate. Sedoheptulose 7-phosphate + D-Glyceraldehyde 3-phosphate <=> D-Erythrose 4-phosphate + D-Fructose 6-phosphate (R08575, EC 2.2.1.2). Catalysed by transaldolase: fsa (CG018_00965).
3) Sedoheptulose 7-phosphate + D-Glyceraldehyde 3-phosphate <=> D-Ribose 5-phosphate + D-Xylulose 5-phosphate (R01641, EC 2.2.1.1). Catalysed by transketolase: tkt.
4) D-Xylulose 5-phosphate <=> D-Ribulose 5-phosphate. D-Ribulose 5-phosphate <=> D-Xylulose 5-phosphate (R01529, EC 5.1.3.1). Catalysed by ribulose-phosphate 3-epimerase: rpe (CG018_06440).
5) D-Ribulose 5-phosphate <=> D-Ribose 5-phosphate. Reaction R01056.

[Reaction sequence 2]
1) Acetyl-CoA <=> Acetyl phosphate. Acetyl-CoA + Orthophosphate <=> CoA + Acetyl phosphate (R00230, EC 2.3.1.8). Catalysed by phosphate acetyltransferase: pta (CG018_01580).
2) Acetyl phosphate <=> Acetate. ATP + Acetate <=> ADP + Acetyl phosphate (R00315, EC 2.7.2.1). Catalysed by acetate kinase: CG018_07015.

[Reaction sequence 3 (genes listed for only part of it)]
1) beta-D-Glucose 6-phosphate => D-Glucono-1,5-lactone 6-phosphate. beta-D-Glucose 6-phosphate + NADP+ <=> D-Glucono-1,5-lactone 6-phosphate + NADPH + H+ (R02736, EC 1.1.1.363, 1.1.1.49). Catalysed by glucose-6-phosphate 1-dehydrogenase: zwf (CG018_03560). Alternatively: beta-D-Glucose 6-phosphate + NAD+ <=> D-Glucono-1,5-lactone 6-phosphate + NADH + H+ (R10907, EC 1.1.1.363). Catalysed by glucose-6-phosphate 1-dehydrogenase: zwf.
2) D-Glucono-1,5-lactone 6-phosphate => 6-Phospho-D-gluconate. Reaction R02035.
3) 6-Phospho-D-gluconate => D-Ribulose 5-phosphate. 6-Phospho-D-gluconate + NADP+ <=> D-Ribulose 5-phosphate + CO2 + NADPH + H+ (R01528, EC 1.1.1.44). Catalysed by 6-phosphogluconate dehydrogenase: CG018_03555. Alternatively: 6-Phospho-D-gluconate + NAD+ <=> D-Ribulose 5-phosphate + CO2 + NADH + H+ (R10221, EC 1.1.1.343). Catalysed by 6-phosphogluconate dehydrogenase: CG018_03555.
4) D-Ribulose 5-phosphate <=> D-Xylulose 5-phosphate. Reaction R01529 (rpe), as in step 4 of reaction sequence 1.
5) From the product of step 3: D-Ribulose 5-phosphate <=> D-Ribose 5-phosphate. Reaction R01056.
6) D-Ribose 5-phosphate + D-Xylulose 5-phosphate <=> Sedoheptulose 7-phosphate + D-Glyceraldehyde 3-phosphate. Reaction R01641 (tkt), as in step 3 of reaction sequence 1.
7) Sedoheptulose 7-phosphate + D-Glyceraldehyde 3-phosphate <=> D-Erythrose 4-phosphate + D-Fructose 6-phosphate. Reaction R08575 (fsa), as in step 2 of reaction sequence 1.
8) D-Erythrose 4-phosphate + D-Xylulose 5-phosphate <=> D-Fructose 6-phosphate + D-Glyceraldehyde 3-phosphate. Reaction R01067 (tkt), as in step 1 of reaction sequence 1.
9) D-Fructose 6-phosphate <=> alpha-D-Glucose 6-phosphate. Reaction R13199.
10) alpha-D-Glucose 6-phosphate => beta-D-Glucose 6-phosphate. Reaction R02739.

[Reaction sequence 4 (genes listed for only part of it)]
1) CO2 + D-Ribulose 1,5-bisphosphate => 3-Phospho-D-glycerate. Reaction R00024.
2) 3-Phospho-D-glycerate <=> 3-Phospho-D-glyceroyl phosphate. ATP + 3-Phospho-D-glycerate <=> ADP + 3-Phospho-D-glyceroyl phosphate (R01512, EC 2.7.2.3). Catalysed by phosphoglycerate kinase: pgk (CG018_03590).
3) 3-Phospho-D-glyceroyl phosphate <=> D-Glyceraldehyde 3-phosphate. D-Glyceraldehyde 3-phosphate + Orthophosphate + NAD+ <=> 3-Phospho-D-glyceroyl phosphate + NADH + H+ (R01061, EC 1.2.1.12). Catalysed by glyceraldehyde 3-phosphate dehydrogenase (phosphorylating): gap (CG018_01800), gap (CG018_03585).
4) D-Glyceraldehyde 3-phosphate <=> Glycerone phosphate. Reaction R01015.
5) D-Glyceraldehyde 3-phosphate + Glycerone phosphate <=> D-Fructose 1,6-bisphosphate. D-Fructose 1,6-bisphosphate <=> Glycerone phosphate + D-Glyceraldehyde 3-phosphate (R01068, EC 4.1.2.13). Catalysed by fructose-bisphosphate aldolase, class II: fba (CG018_07975).
6) D-Fructose 1,6-bisphosphate => D-Fructose 6-phosphate. Reaction R00762.
7) D-Fructose 6-phosphate + D-Glyceraldehyde 3-phosphate <=> D-Erythrose 4-phosphate + D-Xylulose 5-phosphate. Reaction R01067 (tkt), as in step 1 of reaction sequence 1.
8) D-Erythrose 4-phosphate + Glycerone phosphate => Sedoheptulose 1,7-bisphosphate. Sedoheptulose 1,7-bisphosphate <=> Glycerone phosphate + D-Erythrose 4-phosphate (R01829, EC 4.1.2.13). Catalysed by fructose-bisphosphate aldolase, class II: fba.
9) From the product of step 7: D-Erythrose 4-phosphate + D-Fructose 6-phosphate <=> Sedoheptulose 7-phosphate + D-Glyceraldehyde 3-phosphate. Reaction R08575 (fsa), as in step 2 of reaction sequence 1.
10) From the product of step 8: Sedoheptulose 1,7-bisphosphate => Sedoheptulose 7-phosphate. Reaction R01845.
11) Sedoheptulose 7-phosphate + D-Glyceraldehyde 3-phosphate <=> D-Ribose 5-phosphate + D-Xylulose 5-phosphate. Reaction R01641 (tkt), as in step 3 of reaction sequence 1.
12) D-Ribose 5-phosphate <=> D-Ribulose 5-phosphate. Reaction R01056.
13) From the product of step 11: D-Xylulose 5-phosphate <=> D-Ribulose 5-phosphate. Reaction R01529 (rpe), as in step 4 of reaction sequence 1.
14) D-Ribulose 5-phosphate => D-Ribulose 1,5-bisphosphate. Reaction R01523.

[Reaction sequence 5 (genes listed for only part of it)]
1) Phosphoenolpyruvate => Oxaloacetate. Orthophosphate + Oxaloacetate <=> H2O + Phosphoenolpyruvate + CO2 (R00345, EC 4.1.1.31). Catalysed by phosphoenolpyruvate carboxylase: CG018_07085.
2) Oxaloacetate <=> (S)-Malate. Reaction R00343.
3) (S)-Malate <=> Pyruvate + CO2. Reaction R00216.
4) Pyruvate => Phosphoenolpyruvate. ATP + Pyruvate + Orthophosphate <=> AMP + Phosphoenolpyruvate + Diphosphate (R00206, EC 2.7.9.1). Catalysed by pyruvate, orthophosphate dikinase: CG018_00240.

[Further reactions]
Acetoacetyl-CoA <=> Acetyl-CoA. 2 Acetyl-CoA <=> CoA + Acetoacetyl-CoA (R00238, EC 2.3.1.9). Catalysed by acetyl-CoA C-acetyltransferase: CG018_01930.
Acetyl-CoA <=> Pyruvate. 2 Reduced ferredoxin + Acetyl-CoA + CO2 + 2 H+ <=> 2 Oxidized ferredoxin + Pyruvate + CoA (R01196, EC 1.2.7.11). Catalysed by 2-oxoglutarate/2-oxoacid ferredoxin oxidoreductase subunit alpha: CG018_08185; 2-oxoglutarate/2-oxoacid ferredoxin oxidoreductase subunit beta: CG018_08180.
Succinyl-CoA <=> 2-Oxoglutarate. 2 Reduced ferredoxin + Succinyl-CoA + CO2 + 2 H+ <=> 2 Oxidized ferredoxin + 2-Oxoglutarate + CoA (R01197, EC 1.2.7.11, 1.2.7.3). Catalysed by 2-oxoglutarate/2-oxoacid ferredoxin oxidoreductase subunit alpha: CG018_08185; 2-oxoglutarate/2-oxoacid ferredoxin oxidoreductase subunit beta: CG018_08180.
D-Fructose 6-phosphate => D-Fructose 1,6-bisphosphate. ATP + D-Fructose 6-phosphate <=> ADP + D-Fructose 1,6-bisphosphate (R00756, EC 2.7.1.11). Catalysed by 6-phosphofructokinase 1: pfkA (CG018_03355).
Phosphoenolpyruvate => Pyruvate. ATP + Pyruvate <=> ADP + Phosphoenolpyruvate (R00200, EC 2.7.1.40). Catalysed by pyruvate kinase: CG018_00730, pyk (CG018_03360).
Glycine => L-Serine. 5,10-Methylenetetrahydrofolate + Glycine + H2O <=> Tetrahydrofolate + L-Serine (R00945, EC 2.1.2.1). Catalysed by glycine hydroxymethyltransferase: glyA (CG018_05460).
Glycine => Ammonia. Glycine + Tetrahydrofolate + NAD+ <=> 5,10-Methylenetetrahydrofolate + Ammonia + CO2 + NADH + H+ (R01221, EC 1.4.1.27). Catalysed by dihydrolipoyl dehydrogenase: lpdA (CG018_01235), lpdA (CG018_06935).
Dihydrolipoylprotein => Lipoylprotein. Dihydrolipoylprotein + NAD+ <=> Lipoylprotein + NADH + H+ (R03815, EC 1.8.1.4). Catalysed by dihydrolipoyl dehydrogenase: lpdA.
L-Serine => O-Acetyl-L-serine. L-Serine + Acetyl-CoA <=> O-Acetyl-L-serine + CoA (R00586, EC 2.3.1.30). Catalysed by serine O-acetyltransferase: cysE (CG018_01615).
Pyruvate => Acetyl-CoA. Pyruvate + CoA + NAD+ <=> Acetyl-CoA + CO2 + NADH + H+ (R00209, EC 1.2.1.104). Catalysed by pyruvate dehydrogenase E1 component subunit alpha: CG018_01250, pdhA (CG018_06920); pyruvate dehydrogenase E1 component subunit beta: CG018_01245, CG018_06925; dihydrolipoyl dehydrogenase: lpdA; pyruvate dehydrogenase E2 component (dihydrolipoyllysine-residue acetyltransferase): CG018_01240, CG018_06930.
2-Oxoglutarate => Succinyl-CoA. 2-Oxoglutarate + CoA + NAD+ <=> Succinyl-CoA + CO2 + NADH + H+ (R08549, EC 1.2.1.105). Catalysed by dihydrolipoyl dehydrogenase: lpdA.
L-Serine => Ammonia + Pyruvate. L-Serine <=> Pyruvate + Ammonia (R00220, EC 4.3.1.17). Catalysed by L-serine dehydratase: sdaAA (CG018_08130), sdaAB (CG018_08135).

The pathway described above: Carbon metabolism - Gemella sp. ND 6198
KEGG pathway geq01200
Class: Pathway map

[Modules complete in this genome]
Cysteine biosynthesis, serine => cysteine (M00021)
Glycolysis, core module involving three-carbon compounds (M00002)
Pentose phosphate pathway, non-oxidative phase, fructose-6P => ribose-5P (M00007)
Phosphate acetyltransferase-acetate kinase pathway, acetyl-CoA => acetate (M00579)
Pyruvate oxidation, pyruvate => acetyl-CoA (M00307)
